autoinducer AI-2 biosynthesis I in an organism or community that the file does not name
Subsystem of GCA_001729785.1 (dienerlab/2026_strain_course), a genome-scale metabolic model of an organism or community that the file does not name. It holds 6 reactions and 2 genes.

1. S-Adenosyl-L-homocysteine homocysteinylribohydrolase (rxn00143_c0), EC 3.2.2.9
   H2O + S-Adenosyl-homocysteine ⇌ Adenine + S-Ribosylhomocysteine  (cytosol)
   Genes: CP017183_1_773

2. Methylthioadenosine methylthioribohydrolase (rxn01021_c0), EC 3.2.2.9
   H2O + 5-Methylthioadenosine ⇌ Adenine + 5-Methylthio-D-ribose  (cytosol)
   Genes: CP017183_1_773

3. 5'-deoxyadenosine nuclosidase (rxn08013_c0), EC 3.2.2.9
   H2O + 5'-Deoxyadenosine ⇌ Adenine + 5'-deoxyribose  (cytosol)
   Genes: CP017183_1_773

4. 5'-deoxyadenosine nuclosidase (rxn13649_c0), EC 3.2.2.9
   H2O + 5'-Deoxyadenosine ⇌ Adenine + 5-Deoxy-D-ribose  (cytosol)
   Genes: CP017183_1_773

5. S-(5-deoxy-D-ribos-5-yl)-L-homocysteine homocysteine-lyase (rxn00955_c0), EC 4.4.1.21
   H2O + S-Ribosylhomocysteine ⇌ Homocysteine + D-Ribose  (cytosol)
   Genes: CP017183_1_3343

6. S-ribosylhomocysteine lyase (rxn05958_c0), EC 4.4.1.21
   S-Ribosylhomocysteine ⇌ Homocysteine + 4-5-dihydroxy-2-3-pentanedione  (cytosol)
   Genes: CP017183_1_3343